Transport, Extracellular in Saccharomyces cerevisiae S288C
Subsystem of iAZ900 (updated from PMID: 21190580 with breaking some cycles) (auz107/DS_Lab), a genome-scale metabolic model of Saccharomyces cerevisiae S288C. It holds 3 reactions.

1. 5 Formyltetrahydrofolate transport
   5 Formyltetrahydrofolate [extra_organism] ⇌ 5 Formyltetrahydrofolate [cytosol]

2. folic acid transport
   Folc acid e [extra_organism] ⇌ Folc acid c [cytosol]

3. R Mevalonate transport
   R Mevalonate [extra_organism] ⇌ R Mevalonate [cytosol]